AGORA2 Acinetobacter lwoffii CIP 70 31: Tyrosine metabolism
Organism: Acinetobacter lwoffii CIP 70 31
9 reactions and 18 genes.

- 3,4-Dihydroxymandelaldehyde + proton + Nicotinamide adenine dinucleotide - reduced <=> 3,4-Dihydroxyphenylethyleneglycol + Nicotinamide adenine dinucleotide in the cytosol. 3, 4-Dihydroxyphenylethyleneglycol:NAD+ Oxidoreductase (EC 1.1.1.1), encoded by F924_RS07840 or PYW33_RS15375 [WP_004281840.1] or WP_004281959.1 or F924_RS15830 or WP_004281843.1 or WP_004278811.1 or PYW33_RS03875 [WP_004280629.1] or F924_RS10535 or F924_RS02370.
- L-Arogenate + Nicotinamide adenine dinucleotide <=> Carbon dioxide + Nicotinamide adenine dinucleotide - reduced + L-tyrosine in the cytosol. Arogenate dehydrogenase (NAD+) (EC 1.3.1.43), encoded by 1217667.3.787_23.peg.
- 2-Oxoglutarate + L-tyrosine <=> 3-(4-hydroxyphenyl)pyruvate + L-glutamate in the cytosol. Tyrosine Transaminase (EC 2.6.1.1, 2.6.1.5, 2.6.1.57, 2.6.1.9), encoded by 1217667.3.2076_20.peg or 1217667.3.2274_21.peg or 1217667.3.2635_21.peg or 1217667.3.788_17.peg.
- 3-(4-hydroxyphenyl)pyruvate + Coenzyme A + Oxidized ferredoxin + proton <=> Carbon dioxide + Reduced ferredoxin + 4-Hydroxyphenylacetyl-CoA in the cytosol. indolepyruvate ferredoxin oxidoreductase (hydroxyphenylpyvurate) (EC 1.2.7.8), no gene assigned.
- 4-hydroxyphenylacetate + ATP + Coenzyme A <=> AMP + 4-Hydroxyphenylacetyl-CoA + Diphosphate in the cytosol. phenylacetate-CoA ligase (hydroxyphenylacetate) (EC 6.2.1.-), no gene assigned.
- Maleylpyruvate <=> 3-Fumarylpyruvate in the cytosol. 3-Maleylpyruvate cis-trans-isomerase, encoded by PYW33_RS03755 [WP_004280661.1].
- Nicotinamide adenine dinucleotide + Prephenate => 3-(4-hydroxyphenyl)pyruvate + Carbon dioxide + Nicotinamide adenine dinucleotide - reduced in the cytosol. prephenate dehydrogenase (EC 1.3.1.12), encoded by 1217667.3.787_23.peg.
- Nicotinamide adenine dinucleotide phosphate + Prephenate => 3-(4-hydroxyphenyl)pyruvate + Carbon dioxide + Nicotinamide adenine dinucleotide phosphate - reduced in the cytosol. PrephenateNADP+ oxidoreductase(decarboxylating) (EC 1.3.1.13), encoded by F924_RS08700.
- ATP + proton + Protein tyrosine <=> Protein Tyrosine Phosphate + ADP in the cytosol. ATP:[protein]-L-tyrosine O-phosphotransferase (receptor-type), encoded by PYW33_RS15765 [WP_004282152.1] or PYW33_RS06705 [WP_004278688.1].

Genes: F924_RS07840, PYW33_RS15375, WP_004281959.1, F924_RS15830, WP_004281843.1, WP_004278811.1, PYW33_RS03875, F924_RS10535, F924_RS02370, 1217667.3.787_23.peg, PYW33_RS03755, F924_RS08700, PYW33_RS15765, PYW33_RS06705, 1217667.3.2076_20.peg, 1217667.3.2274_21.peg, 1217667.3.2635_21.peg, 1217667.3.788_17.peg